One subsystem of KBase model GCF_000092025.1, a genome-scale metabolic model of Agrobacterium fabrum str. C58: 24 reactions and 25 genes.
The model file names no subsystems; reactions are grouped by the subsystem or pathway that their identifiers have in BiGG, VMH, KEGG or MetaCyc, so a group may be only a fragment of its pathway.

reaction | equation | compartment | EC | gene rule | PMID
Propanoyl-CoA:carbon-dioxide ligase (ADP-forming) | ATP + Propionyl-CoA + H2CO3 => ADP + Phosphate + H+ + D-methylmalonyl-CoA | cytosol | 6.4.1.3 | ATU_RS16610 or ATU_RS16635 | -
Methylmalonyl-CoA epimerase | L-methylmalonyl-CoA <=> D-methylmalonyl-CoA | cytosol | 5.1.99.1 | mce | -
(2S,3S)-3-hydroxy-2-methylbutanoyl-CoA:NAD+ oxidoreductase | NAD + 2-methyl-3-hydroxy-butyryl-CoA <=> NADH + H+ + 2-Methylacetoacetyl-CoA | cytosol | 1.1.1.178, 1.1.1.35 | ATU_RS02475 and ATU_RS25535 | -
acetyl-CoA:propanoyl-CoA 2-C-acetyltransferase | Acetyl-CoA + Propionyl-CoA <=> CoA + 2-Methylacetoacetyl-CoA | cytosol | 2.3.1.16, 2.3.1.9 | ATU_RS22650 and ATU_RS02470 and ATU_RS13475 and ATU_RS16090 | -
2-methylpropanoyl-CoA:enzyme N6-(dihydrolipoyl)lysine S-(2-methylpropanoyl)transferase | Dihydrolipoamide + Isobutyryl-CoA <=> CoA + S-(2-Methylpropionyl)-dihydrolipoamide | cytosol | 2.3.1.168 | ATU_RS16070 | -
rxn07431 | Lipoamide + 2-Methyl-1-hydroxypropyl-TPP <=> TPP + S-(2-Methylpropionyl)-dihydrolipoamide | cytosol | 1.2.4.4 | ATU_RS16075 and ATU_RS16080 | -
rxn07434 | TPP + H+ + 3MOP => CO2 + 2-Methyl-1-hydroxybutyl-TPP | cytosol | 1.2.4.4 | ATU_RS16075 and ATU_RS16080 | -
rxn07435 | Lipoamide + 2-Methyl-1-hydroxybutyl-TPP <=> TPP + S-(2-Methylbutanoyl)-dihydrolipoamide-E | cytosol | 1.2.4.4 | ATU_RS16075 and ATU_RS16080 | -
rxn07433 | Lipoamide + 3-Methyl-1-hydroxybutyl-TPP <=> TPP + S-(3-Methylbutanoyl)-dihydrolipoamide-E | cytosol | 1.2.4.4 | ATU_RS16075 and ATU_RS16080 | -
rxn07430 | TPP + H+ + 3-Methyl-2-oxobutanoate => CO2 + 2-Methyl-1-hydroxypropyl-TPP | cytosol | 1.2.4.4 | ATU_RS16075 and ATU_RS16080 | -
rxn07432 | TPP + H+ + 4MOP => CO2 + 3-Methyl-1-hydroxybutyl-TPP | cytosol | 1.2.4.4 | ATU_RS16075 and ATU_RS16080 | -
3-methylbutanoyl-CoA:enzyme N6-(dihydrolipoyl)lysine S-(3-methylbutanoyl)transferase | Dihydrolipoamide + Isovaleryl-CoA <=> CoA + S-(3-Methylbutanoyl)-dihydrolipoamide-E | cytosol | 2.3.1.168 | ATU_RS16070 | -
(S)-2-methylbutanoyl-CoA:enzyme N6-(dihydrolipoyl)lysine S-(2-methylbutanoyl)transferase | Dihydrolipoamide + 2-Methylbutyryl-CoA <=> CoA + S-(2-Methylbutanoyl)-dihydrolipoamide-E | cytosol | 2.3.1.168 | ATU_RS16070 | -
(S)-3-Hydroxy-3-methylglutaryl-CoA hydro-lyase (trans-3-methylglutaconyl-CoA-forming) | HMG-CoA <=> H2O + 3-Methylglutaconyl-CoA | cytosol | 4.2.1.18 | ATU_RS16120 | -
3-Methylcrotonoyl-CoA:carbon-dioxide ligase (ADP-forming) | ATP + H2CO3 + Dimethylacryloyl-CoA <=> ADP + Phosphate + H+ + 3-Methylglutaconyl-CoA | cytosol | 6.4.1.4 | ATU_RS16110 or ATU_RS16105 | -
L-Isoleucine:2-oxoglutarate aminotransferase | 2-Oxoglutarate + L-Isoleucine <=> L-Glutamate + 3MOP | cytosol | 2.6.1.42 | ATU_RS04290 | -
L-Valine:2-oxoglutarate aminotransferase | 2-Oxoglutarate + L-Valine <=> L-Glutamate + 3-Methyl-2-oxobutanoate | cytosol | 2.6.1.42, 2.6.1.6 | ATU_RS04290 | -
L-Leucine:2-oxoglutarate aminotransferase | 2-Oxoglutarate + L-Leucine <=> L-Glutamate + 4MOP | cytosol | 2.6.1.42, 2.6.1.6, 2.6.1.67 | ATU_RS04290 | -
(S)-3-Hydroxyisobutyryl-CoA hydro-lyase | H2O + Methacrylyl-CoA <=> (S)-3-Hydroxyisobutyryl-CoA | cytosol | 4.2.1.17 | ATU_RS01545 or (ATU_RS06995 and ATU_RS03610 and ATU_RS25535) | -
(S)-3-Hydroxyisobutyryl-CoA hydrolase | H2O + (S)-3-Hydroxyisobutyryl-CoA => CoA + H+ + 3-Hydroxyisobutyrate | cytosol | 3.1.2.4 | ATU_RS16230 | -
(2S,3S)-3-Hydroxy-2-methylbutanoyl-CoA hydro-liase | 2-methyl-3-hydroxy-butyryl-CoA <=> H2O + Tiglyl-CoA | cytosol | 4.2.1.17 | (ATU_RS03610 and ATU_RS25535 and ATU_RS06995) or ATU_RS02475 | -
3-Methylbutanoyl-CoA:(acceptor) 2,3-oxidoreductase | FADH2 + Dimethylacryloyl-CoA => FAD + H+ + Isovaleryl-CoA | cytosol | 1.3.8.4, 1.3.99.10, 1.3.99.3 | ATU_RS16100 | -
L-Alanine:3-oxopropanoate aminotransferase | L-Alanine + 3-Oxo-2-methylpropanoate <=> Pyruvate + L-3-Amino-isobutyrate | cytosol | 2.6.1.18 | aptA and ATU_RS04975 and ATU_RS15250 | -
(R)-Methylmalonyl-CoA CoA-carbonylmutase | L-methylmalonyl-CoA <=> Succinyl-CoA | cytosol | 5.4.99.2 | scpA | -

Genes: ATU_RS16075, ATU_RS16080, ATU_RS16230, ATU_RS16610, ATU_RS16635, ATU_RS02475, ATU_RS25535, ATU_RS16070, ATU_RS16120, ATU_RS04290, ATU_RS01545, ATU_RS06995, ATU_RS03610, mce, ATU_RS16100, aptA, ATU_RS04975, ATU_RS15250, scpA, ATU_RS16110, ATU_RS16105, ATU_RS22650, ATU_RS02470, ATU_RS13475, ATU_RS16090

Subsystem: Valine, leucine and isoleucine degradation